A KEGG organism pathway
Organism: Streptomyces violaceus (Prokaryotes > Bacteria > Actinomycetota > Streptomyces)
Genes are placed on KEGG's reference pathway by orthology. The organism may not use every step.

## Reaction sequence 1
1. Nitrate => Nitrite. Nitrite + Acceptor + H2O <=> Nitrate + Reduced acceptor (R00798, EC 1.7.99.-). Catalysed by assimilatory nitrate reductase electron transfer subunit: RI060_28820; assimilatory nitrate reductase catalytic subunit: RI060_28895.
2. Nitrite => Ammonia. Ammonia + 3 NAD+ + 2 H2O <=> Nitrite + 3 NADH + 3 H+ (R00787, EC 1.7.1.15). Catalysed by nitrite reductase (NADH) large subunit: nirB (RI060_28815); nitrite reductase (NADH) small subunit: nirD (RI060_28810).

The pathway described above: Nitrogen cycle - Streptomyces violaceus
KEGG pathway sjn01310
Class: Pathway map
